agita_genomic (mishakula-group/Dechloromonas_agitata_GSM): retinoate biosynthesis I
Organism: an organism or community that the file does not name
3 reactions and 3 genes.

1. retinol:NAD+ oxidoreductase, EC 1.1.1.1
   NAD-c0 + Retinol-c0 <-> H+-c0 + NADH-c0 + Retinal-c0  (cytosol)
   Genes: NZ_KI912532_1_1578478_1579611

2. retinal:NAD+ oxidoreductase, EC 1.2.1.36
   H2O-c0 + NAD-c0 + Retinal-c0 <-> 2 H+-c0 + NADH-c0 + Tretin M-c0  (cytosol)
   Genes: NZ_KI912532_1_1338042_1336603 or NZ_KI912532_1_1972421_1970919

3. retinal:NAD+ oxidoreductase, EC 1.2.1.36
   H2O-c0 + NAD-c0 + 9-cis-Retinal <-> 2 H+-c0 + NADH-c0 + 9-cis-Retinoic acid-c0  (cytosol)
   Genes: NZ_KI912532_1_1338042_1336603 or NZ_KI912532_1_1972421_1970919

Genes: NZ_KI912532_1_1338042_1336603, NZ_KI912532_1_1972421_1970919, NZ_KI912532_1_1578478_1579611